One subsystem of Path2Models BMID000000140478, a genome-scale metabolic model of Coxiella burnetii (strain RSA 331 / Henzerling II): 26 reactions and 25 genes.
The model assigns no subsystems; reactions are grouped by the KEGG pathway of their KEGG reaction, so a group may be only a fragment of its pathway. Arrows are two-way because the pipeline did not curate directions.

1. L-serine hydro-lyase [adding 1-C-(indol-3-yl)glycerol 3-phosphate; L-tryptophan and glyceraldehyde-3-phosphate-forming], EC 4.2.1.20
   H2O + D-glyceraldehyde 3-phosphate + L-tryptophan zwitterion <=> L-serine + (1S,2R)-1-C-(indol-3-yl)glycerol 3-phosphate(2-)  (intracellular)
   Genes: COXBURSA331_A1306 or COXBURSA331_A1308 or MetaCyc_GI0X_1312_MONOMER or MetaCyc_GI0X_1313_MONOMER

2. (1S,2R)-1-C-(indol-3-yl)glycerol 3-phosphate D-glyceraldehyde-3-phosphate-lyase, EC 4.1.2.8, 4.2.1.20
   indole + D-glyceraldehyde 3-phosphate <=> (1S,2R)-1-C-(indol-3-yl)glycerol 3-phosphate(2-)  (intracellular)
   Genes: COXBURSA331_A1308 or MetaCyc_GI0X_1312_MONOMER or MetaCyc_GI0X_1313_MONOMER

3. 1-(2-Carboxyphenylamino)-1-deoxy-D-ribulose-5-phosphate carboxy-lyase(cyclizing), EC 4.1.1.48
   H(+) + 1-(2-carboxylatophenylamino)-1-deoxy-D-ribulose 5-phosphate(3-) <=> CO(2) + H2O + (1S,2R)-1-C-(indol-3-yl)glycerol 3-phosphate(2-)  (intracellular)
   Genes: MetaCyc_GI0X_1312_MONOMER

4. Prephenate:NAD+ oxidoreductase(decarboxylating), EC 1.3.1.12, 1.3.1.43, 1.3.1.52
   prephenate + NAD(+) <=> NADH(2-) + CO(2) + 3-(4-hydroxyphenyl)pyruvate  (intracellular)
   Genes: COXBURSA331_A0955 or MetaCyc_GI0X_962_MONOMER

5. L-tyrosine:2-oxoglutarate aminotransferase, EC 2.6.1.1, 2.6.1.5, 2.6.1.57, 2.6.1.9
   2-oxoglutarate + L-tyrosine zwitterion <=> 3-(4-hydroxyphenyl)pyruvate + L-glutamate  (intracellular)
   Genes: COXBURSA331_A0630

6. Prephenate:NADP+ oxidoreductase(decarboxylating), EC 1.3.1.13, 1.3.1.43
   CO(2) + 3-(4-hydroxyphenyl)pyruvate + NADPH <=> NADP(+) + prephenate  (intracellular)
   Genes: COXBURSA331_A0955

7. Shikimate:NADP+ 3-oxidoreductase, EC 1.1.1.25, 1.1.1.282
   H(+) + NADPH + 3-Dehydroshikimate <=> NADP(+) + shikimate  (intracellular)
   Genes: COXBURSA331_A2191 or MetaCyc_GI0X_2196_MONOMER

8. ATP:shikimate 3-phosphotransferase, EC 2.7.1.71
   H(+) + 3-phosphoshikimate + ADP <=> ATP + shikimate  (intracellular)
   Genes: COXBURSA331_A2097 or MetaCyc_GI0X_2103_MONOMER

9. Shikimate:pyrroloquinoline-quinone 3-oxidoreductase, EC 1.1.5.8, 1.1.99.25
   3-Dehydroshikimate + pyrroloquinoline quinol(3-) <=> pyrroloquinoline quinone + shikimate  (intracellular)
   Genes: COXBURSA331_A2191

10. shikimate:NAD+ 3-oxidoreductase, EC 1.1.1.-, 1.1.1.25, 1.1.1.282
   H(+) + NADH(2-) + 3-Dehydroshikimate <=> shikimate + NAD(+)  (intracellular)
   Genes: COXBURSA331_A2191

11. L-phenylalanine:NAD+ oxidoreductase (deaminating), EC 1.4.1.20, 1.4.1.9
   H2O + NAD(+) + L-phenylalanine <=> H(+) + NADH(2-) + NH4(+) + keto-phenylpyruvate  (intracellular)
   Genes: COXBURSA331_A0630

12. L-Phenylalanine:oxygen oxidoreductase (deaminating), EC 1.4.3.2
   H2O + dioxygen + L-phenylalanine <=> NH4(+) + keto-phenylpyruvate + hydrogen peroxide  (intracellular)
   Genes: COXBURSA331_A0630

13. L-Tyrosine:oxygen oxidoreductase (deaminating), EC 1.4.3.2
   H(+) + H2O + dioxygen + L-tyrosine zwitterion <=> H(+) + NH4(+) + 3-(4-hydroxyphenyl)pyruvate + hydrogen peroxide  (intracellular)
   Genes: COXBURSA331_A0630

14. L-tyrosine:pyruvate aminotransferase, EC 2.6.1.58
   pyruvate + L-tyrosine zwitterion <=> 3-(4-hydroxyphenyl)pyruvate + L-alanine zwitterion  (intracellular)
   Genes: COXBURSA331_A0630

15. L-phenylalanine:pyruvate aminotransferase, EC 2.6.1.58
   pyruvate + L-phenylalanine <=> keto-phenylpyruvate + L-alanine zwitterion  (intracellular)
   Genes: COXBURSA331_A0630

16. L-Phenylalanine:2-oxoglutarate aminotransferase, EC 2.6.1.1, 2.6.1.24, 2.6.1.42, 2.6.1.5, 2.6.1.57, 2.6.1.58, 2.6.1.60, 2.6.1.7, 2.6.1.9
   2-oxoglutarate + L-phenylalanine <=> keto-phenylpyruvate + L-glutamate  (intracellular)
   Genes: COXBURSA331_A0630 or MetaCyc_GI0X_635_MONOMER

17. Chorismate pyruvate-lyase (amino-accepting), EC 4.1.3.27
   H(+) + anthranilate + pyruvate + L-glutamate <=> chorismate(2-) + L-glutamine zwitterion  (intracellular)
   Genes: MetaCyc_GI0X_140_MONOMER

18. 5-O-(1-Carboxyvinyl)-3-phosphoshikimate phosphate-lyase (chorismate-forming), EC 4.2.3.5
   chorismate(2-) + phosphate <=> 5-O-(1-carboxylatovinyl)-3-phosphonatoshikimate  (intracellular)
   Genes: COXBURSA331_A1076 or MetaCyc_GI0X_1082_MONOMER

19. Phosphoenolpyruvate:3-phosphoshikimate 5-O-(1-carboxyvinyl)-transferase, EC 2.5.1.19
   3-phosphoshikimate + phosphoenolpyruvate <=> 5-O-(1-carboxylatovinyl)-3-phosphonatoshikimate + phosphate  (intracellular)
   Genes: COXBURSA331_A0640 or MetaCyc_GI0X_645_MONOMER

20. Chorismate pyruvatemutase, EC 5.4.99.5
   chorismate(2-) <=> prephenate  (intracellular)
   Genes: MetaCyc_GI0X_15_MONOMER or MetaCyc_GI0X_963_MONOMER

21. L-serine hydro-lyase (adding indole; L-tryptophan-forming), EC 4.2.1.122, 4.2.1.20
   H2O + L-tryptophan zwitterion <=> indole + L-serine  (intracellular)
   Genes: COXBURSA331_A1306 or COXBURSA331_A1308 or MetaCyc_GI0X_1312_MONOMER or MetaCyc_GI0X_1313_MONOMER

22. Phosphoenolpyruvate:D-erythrose-4-phosphate C-(1-carboxyvinyl)transferase (phosphate hydrolysing, 2-carboxy-2-oxoethyl-forming), EC 2.5.1.54, 4.1.2.15
   H2O + D-erythrose 4-phosphate(2-) + phosphoenolpyruvate <=> 7-phospho-2-dehydro-3-deoxy-D-arabino-heptonate + phosphate  (intracellular)
   Genes: COXBURSA331_A0957 or MetaCyc_GI0X_964_MONOMER

23. 2-Dehydro-3-deoxy-D-arabino-heptonate 7-phosphate phosphate-lyase (cyclyzing), EC 4.2.3.4, 4.6.1.3
   (-)-3-dehydroquinate + phosphate <=> 7-phospho-2-dehydro-3-deoxy-D-arabino-heptonate  (intracellular)
   Genes: COXBURSA331_A2098 or MetaCyc_GI0X_2104_MONOMER

24. 3-Dehydroquinate hydro-lyase, EC 4.2.1.10
   H2O + 3-Dehydroshikimate <=> (-)-3-dehydroquinate  (intracellular)
   Genes: COXBURSA331_A0010 or MetaCyc_GI0X_10_MONOMER

25. N-(5-Phospho-D-ribosyl)anthranilate:pyrophosphate phosphoribosyl-transferase, EC 2.4.2.18
   anthranilate + 5-phosphoribosyl diphosphate <=> diphosphate(3-) + N-(5-phosphonato-beta-D-ribosyl)anthranilate  (intracellular)

26. N-(5-Phospho-beta-D-ribosyl)anthranilate ketol-isomerase, EC 5.3.1.24
   N-(5-phosphonato-beta-D-ribosyl)anthranilate <=> 1-(2-carboxylatophenylamino)-1-deoxy-D-ribulose 5-phosphate(3-)  (intracellular)
   Genes: COXBURSA331_A1306 or MetaCyc_GI0X_1312_MONOMER

Genes: COXBURSA331_A1306, COXBURSA331_A1308, MetaCyc_GI0X_1312_MONOMER, MetaCyc_GI0X_1313_MONOMER, COXBURSA331_A0630, MetaCyc_GI0X_635_MONOMER, COXBURSA331_A0957, MetaCyc_GI0X_964_MONOMER, COXBURSA331_A1076, MetaCyc_GI0X_1082_MONOMER, COXBURSA331_A0955, MetaCyc_GI0X_962_MONOMER, COXBURSA331_A0640, MetaCyc_GI0X_645_MONOMER, COXBURSA331_A2097, MetaCyc_GI0X_2103_MONOMER, COXBURSA331_A2191, MetaCyc_GI0X_2196_MONOMER, COXBURSA331_A0010, MetaCyc_GI0X_10_MONOMER, COXBURSA331_A2098, MetaCyc_GI0X_2104_MONOMER, MetaCyc_GI0X_15_MONOMER, MetaCyc_GI0X_963_MONOMER, MetaCyc_GI0X_140_MONOMER

Subsystem: Phenylalanine, tyrosine and tryptophan biosynthesis